Cardiolipin Biosynthesis CL(a-13:0/i-19:0/a-17:0/i-24:0) (SMP0047584, PW048490)

Organism: Homo sapiens
Category: Disease

Steps
1. NADH + Dihydroxyacetone phosphate + Hydrogen Ion => NAD + Glycerol 3-phosphate; enzyme: Glycerol-3-phosphate dehydrogenase [NAD(+)], cytoplasmic (GPD1)
2. Anteisotridecanoyl-CoA + Glycerol 3-phosphate => Coenzyme A + LPA(a-13:0/0:0); enzyme: Glycerol-3-phosphate acyltransferase 1, mitochondrial (GPAM)
3. LPA(a-13:0/0:0) + Isononadecanoyl-CoA => Coenzyme A + PA(a-13:0/i-19:0); enzyme: 1-acyl-sn-glycerol-3-phosphate acyltransferase epsilon (AGPAT5)
4. Cytidine triphosphate + PA(a-13:0/i-19:0) => CDP-DG(a-13:0/i-19:0) + Pyrophosphate; enzyme: Phosphatidate cytidylyltransferase 2 (CDS2); EC 2.7.7.41
5. CDP-DG(a-13:0/i-19:0) + Glycerol 3-phosphate => Cytidine monophosphate + PGP(a-13:0/i-19:0); enzyme: CDP-diacylglycerol--glycerol-3-phosphate 3-phosphatidyltransferase, mitochondrial (PGS1); EC 2.7.8.5
6. Water + PGP(a-13:0/i-19:0) => PG(a-13:0/i-19:0) + Phosphate; enzyme: Phosphatidylglycerophosphatase and protein-tyrosine phosphatase 1 (PTPMT1)
7. PG(a-13:0/i-19:0) + CDP-DG(a-17:0/i-24:0) => Cytidine monophosphate + CL(a-13:0/i-19:0/a-17:0/i-24:0); enzyme: Cardiolipin synthase (CRLS1)

Linked pathways
Glycolysis via Dihydroxyacetone phosphate

Proteins
Phosphatidate cytidylyltransferase 2 (CDS2, O95674); Cardiolipin synthase (CRLS1, Q9UJA2); CDP-diacylglycerol--glycerol-3-phosphate 3-phosphatidyltransferase, mitochondrial (PGS1, Q32NB8); Glycerol-3-phosphate acyltransferase 1, mitochondrial (GPAM, Q9HCL2); Glycerol-3-phosphate dehydrogenase [NAD(+)], cytoplasmic (GPD1, P21695); Phosphatidylglycerophosphatase and protein-tyrosine phosphatase 1 (PTPMT1, Q8WUK0); 1-acyl-sn-glycerol-3-phosphate acyltransferase epsilon (AGPAT5, Q9NUQ2)

Metabolites
Anteisotridecanoyl-CoA; CDP-DG(a-13:0/i-19:0); CDP-DG(a-17:0/i-24:0); CL(a-13:0/i-19:0/a-17:0/i-24:0); Coenzyme A; Cytidine monophosphate; Cytidine triphosphate; Dihydroxyacetone phosphate; Glycerol 3-phosphate; Hydrogen Ion; Isononadecanoyl-CoA; LPA(a-13:0/0:0); NAD; NADH; PA(a-13:0/i-19:0); PG(a-13:0/i-19:0); PGP(a-13:0/i-19:0); Phosphate; Pyrophosphate; Water

Description
Cardiolipin (CL) is an important component of the inner mitochondrial membrane where it constitutes about 20% of the total lipid composition. It is essential for the optimal function of numerous enzymes that are involved in mitochondrial energy metabolism. (Wikipedia) Cardiolipin biosynthesis occurs mainly in the mitochondria, but there also exists an alternative synthesis route for CDP-diacylglycerol that takes place in the endoplasmic reticulum. This second route may supplement this pathway. All membrane-localized enzymes are coloured dark green in the image. First, dihydroxyacetone phosphate (or glycerone phosphate) from glycolysis is used by the cytosolic enzyme glycerol-3-phosphate dehydrogenase [NAD(+)] to synthesize sn-glycerol 3-phosphate. Second, the mitochondrial outer membrane enzyme glycerol-3-phosphate acyltransferase esterifies an acyl-group to the sn-1 position of sn-glycerol 3-phosphate to form 1-acyl-sn-glycerol 3-phosphate (lysophosphatidic acid or LPA). Third, the enzyme 1-acyl-sn-glycerol-3-phosphate acyltransferase converts LPA into phosphatidic acid (PA or 1,2-diacyl-sn-glycerol 3-phosphate) by esterifying an acyl-group to the sn-2 position of the glycerol backbone. PA is then transferred to the inner mitochondrial membrane to continue cardiolipin synthesis. Fourth, magnesium-dependent phosphatidate cytidylyltransferase catalyzes the conversion of PA into CDP-diacylglycerol. Fifth, CDP-diacylglycerol--glycerol-3-phosphate 3-phosphatidyltransferase synthesizes phosphatidylglycerophosphate (PGP). Sixth, phosphatidylglycerophosphatase and protein-tyrosine phosphatase dephosphorylates PGP to form phosphatidylglycerol (PG). Last, cardiolipin synthase catalyzes the synthesis of cardiolipin by transferring a phosphatidyl group from a second CDP-diacylglycerol to PG. It requires a divalent metal cation cofactor. Newly synthesized cardiolipins undergo remodeling, a process carried out by the enzyme tafazzin. A mutated tafazzin gene disrupts this post-synthetic remodeling and causes Barth syndrome (BTHS), an X-linked human disease (PMID: 16973164). BTHS patients seem to lack acyl specificity and consequently, many potential cardiolipin species can exist (PMID: 16226238).

References
PMID 16678169, PMID 21173190, PMID 22409430, PMID 18238778, PMID 16460752, PMID 24549054, PMID 7772607, PMID 14702039, PMID 17974005